Pyruvate metabolism in Collinsella stercoris DSM 13279
Subsystem of EMBL GEMs Collinsella stercoris DSM 13279, a genome-scale metabolic model of Collinsella stercoris DSM 13279. It holds 8 reactions and 8 genes.
The model file names no subsystems; reactions are grouped by the subsystem or pathway that their identifiers have in BiGG, VMH, KEGG or MetaCyc, so a group may be only a fragment of its pathway.

- Acetate + ATP <-> Acetyl phosphate + ADP in the cytosol. Acetate kinase (EC 2.7.2.15), encoded by NQ498_RS07200.
- Acetyl-CoA + Phosphate <-> Acetyl phosphate + CoA in the cytosol. Phosphotransacetylase (EC 2.3.1.8), encoded by pta.
- D-Lactate + NAD+ <-> H+ + NADH + Pyruvate in the cytosol. D-lactate dehydrogenase (EC 1.1.1.28), encoded by NQ498_RS08195.
- CoA + Pyruvate -> Acetyl-CoA + Formate in the cytosol. Pyruvate formate lyase (EC 2.3.1.54), encoded by pflB or (pflB and pflA).
- Acetaldehyde + CoA + NAD+ <-> Acetyl-CoA + H+ + NADH in the cytosol. Acetaldehyde dehydrogenase (acetylating) (EC 1.2.1.10), encoded by adhE.
- Acetyl-CoA + 2 H+ + 2 NADH -> CoA + Ethanol + 2 NAD+ in the cytosol. Acetaldehyde dehydrogenase, encoded by adhE.
- Ethanol + NAD+ <-> Acetaldehyde + H+ + NADH in the cytosol. Alcohol dehydrogenase (ethanol) (EC 1.1.1.71), encoded by adhE.
- H+ + Oxaloacetate -> CO2 + Pyruvate in the cytosol. Oxaloacetate decarboxylase (EC 4.1.1.3), encoded by NQ498_RS00440 or (NQ498_RS00430 and NQ498_RS00440).

Genes: adhE, NQ498_RS07200, NQ498_RS08195, NQ498_RS00440, NQ498_RS00430, pflB, pflA, pta